Histidine metabolism in Roseburia faecis (metagenomic species pangenome msp_0015)
Subsystem of Gut microbiome atlas model msp_0015, a genome-scale metabolic model of Roseburia faecis (metagenomic species pangenome msp_0015). It holds 11 reactions.
The model file names no subsystems; reactions are grouped by the subsystem or pathway that their identifiers have in BiGG, VMH, KEGG or MetaCyc, so a group may be only a fragment of its pathway.

reaction | equation | compartment | EC | gene rule | PMID
1-(5-Phospho-D-ribosyl)-ATP:pyrophosphate phosphoribosyl-transferase | ATP + PRPP → PPi + Phosphoribosyl-ATP | cytosol | 2.4.2.17 | - | -
Phosphoribosyl-ATP pyrophosphohydrolase | H2O + Phosphoribosyl-ATP → PPi + Phosphoribosyl-AMP | cytosol | 3.6.1.31 | - | -
1-(5-phospho-D-ribosyl)-AMP 1,6-hydrolase | H2O + Phosphoribosyl-AMP ⇌ phosphoribosylformiminoaicar-phosphate | cytosol | 3.5.4.19 | - | -
N-(5'-Phospho-D-ribosylformimino)-5-amino-1- | phosphoribosylformiminoaicar-phosphate ⇌ phosphoribulosylformimino-AICAR-phosphate | cytosol | 5.3.1.16 | - | -
Imidazole-glycerol-3-phosphate synthase | L-Glutamine + phosphoribulosylformimino-AICAR-phosphate → L-Glutamate + H+ + D-erythro-imidazol-glycerol-phosphate + AICAR | cytosol | 2.4.2.-, 4.1.3.-, 4.3.2.10 | - | -
5-Formiminotetrahydrofolate:L-glutamate N-formiminotransferase | L-Glutamate + 5-Formiminotetrahydrofolate ⇌ Tetrahydrofolate + N-Formimino-L-glutamate | cytosol | 2.1.2.5 | - | -
5-Amino-2-oxopentanoate:2-oxoglutarate aminotransferase | 2-Oxoglutarate + L-histidinol-phosphate ⇌ L-Glutamate + imidazole acetol-phosphate | cytosol | 2.6.1.9 | - | -
D-erythro-1-(Imidazol-4-yl)glycerol 3-phosphate hydro-lyase | D-erythro-imidazol-glycerol-phosphate → H2O + imidazole acetol-phosphate | cytosol | 4.2.1.19 | - | -
L-Histidine:beta-alanine ligase (AMP-forming) | ATP + beta-Alanine + L-Histidine → PPi + AMP + Carnosine | cytosol | 6.3.2.11 | - | -
L-Histidinol-phosphate phosphohydrolase | H2O + L-histidinol-phosphate → Phosphate + H+ + L-Histidinol | cytosol | 3.1.3.15 | - | -
N(pai)-Methyl-L-histidine:beta-alanine ligase (AMP-forming) | ATP + beta-Alanine + 1-Methylhistidine → PPi + AMP + Anserine | cytosol | 3.4.13.20, 6.3.2.11 | - | -